Cardiolipin Biosynthesis CL(i-12:0/i-20:0/a-17:0/a-25:0)[rac] (SMP0579492, PW614733)

Organism: Bos taurus
Category: Metabolite Pathway / Metabolic
Propagated by homology from SMP0478822

Description:
Cardiolipin (CL) is an important component of the inner mitochondrial membrane where it constitutes about 20% of the total lipid composition. It is essential for the optimal function of numerous enzymes that are involved in mitochondrial energy metabolism (Wikipedia). Cardiolipin biosynthesis occurs mainly in the mitochondria, but there also exists an alternative synthesis route for CDP-diacylglycerol that takes place in the endoplasmic reticulum. This second route may supplement this pathway. All membrane-localized enzymes are coloured dark green in the image. First, dihydroxyacetone phosphate (or glycerone phosphate) from glycolysis is used by the cytosolic enzyme glycerol-3-phosphate dehydrogenase [NAD(+)] to synthesize sn-glycerol 3-phosphate. Second, the mitochondrial outer membrane enzyme glycerol-3-phosphate acyltransferase esterifies an acyl-group to the sn-1 position of sn-glycerol 3-phosphate to form 1-acyl-sn-glycerol 3-phosphate (lysophosphatidic acid or LPA). Third, the enzyme 1-acyl-sn-glycerol-3-phosphate acyltransferase converts LPA into phosphatidic acid (PA or 1,2-diacyl-sn-glycerol 3-phosphate) by esterifying an acyl-group to the sn-2 position of the glycerol backbone. PA is then transferred to the inner mitochondrial membrane to continue cardiolipin synthesis. Fourth, magnesium-dependent phosphatidate cytidylyltransferase catalyzes the conversion of PA into CDP-diacylglycerol. Fifth, CDP-diacylglycerol--glycerol-3-phosphate 3-phosphatidyltransferase synthesizes phosphatidylglycerophosphate (PGP). Sixth, phosphatidylglycerophosphatase and protein-tyrosine phosphatase dephosphorylates PGP to form phosphatidylglycerol (PG). Last, cardiolipin synthase catalyzes the synthesis of cardiolipin by transferring a phosphatidyl group from a second CDP-diacylglycerol to PG. It requires a divalent metal cation cofactor.

Reactions among these elements:
1. Dihydroxyacetone phosphate + NADH => Glycerol 3-phosphate + NAD; enzyme: Glycerol-3-phosphate dehydrogenase [NAD(+)], cytoplasmic (GPD1)
2. Isododecanoyl-CoA + Glycerol 3-phosphate => Coenzyme A + LysoPA(i-12:0/0:0); enzyme: Glycerol-3-phosphate acyltransferase
3. LysoPA(i-12:0/0:0) + Isoeicosanoyl-CoA => PA(i-12:0/i-20:0) + Coenzyme A; enzyme: 1-Acyl-sn-glycerol-3-phosphate acyltransferase epsilon
4. Cytidine triphosphate + PA(i-12:0/i-20:0) => Pyrophosphate + CDP-DG(i-12:0/i-20:0); enzyme: Phosphatidate cytidylyltransferase 2
5. CDP-DG(i-12:0/i-20:0) + Glycerol 3-phosphate => PGP(i-12:0/i-20:0) + Cytidine monophosphate; enzyme: CDP-diacylglycerol--glycerol-3-phosphate 3-phosphatidyltransferase, mitochondrial

Proteins:
Glycerol-3-phosphate dehydrogenase [NAD(+)], cytoplasmic (GPD1, Q5EA88); Glycerol-3-phosphate dehydrogenase [NAD(+)], cytoplasmic (GPD1, Q2HJE6); Phosphatidate cytidylyltransferase 2 (CDS2, A0JNC1); CDP-diacylglycerol--glycerol-3-phosphate 3-phosphatidyltransferase, mitochondrial (PGS1, Q2KJ28); Glycerol-3-phosphate acyltransferase; 1-Acyl-sn-glycerol-3-phosphate acyltransferase epsilon; Phosphatidylglycerophosphatase and protein-tyrosine phosphatase 1; Cardiolipin synthase

Genes in the diagram:
GPAM, AGPAT4, PTPMT1, CRLS1

Metabolites:
CDP-DG(a-17:0/a-25:0); CDP-DG(i-12:0/i-20:0); Coenzyme A; Cytidine monophosphate; Cytidine triphosphate; Dihydroxyacetone phosphate; Glycerol 3-phosphate; Hydrogen Ion; Isododecanoyl-CoA; Isoeicosanoyl-CoA; LysoPA(i-12:0/0:0); NAD; NADH; PA(i-12:0/i-20:0); PG(16:0/16:0); PGP(i-12:0/i-20:0); Phosphate; Pyrophosphate; Water

References:
PMID 16305752, PMID 16276094, PMID 19393038